Gut microbiome atlas model msp_0611: D-Glutamine and D-glutamate metabolism
Organism: Bacteroidales bacterium H2 / [Prevotella] sp. CAG:251 (metagenomic species pangenome msp_0611)
4 reactions.
The model file names no subsystems; reactions are grouped by the subsystem or pathway that their identifiers have in BiGG, VMH, KEGG or MetaCyc, so a group may be only a fragment of its pathway.

- L-Glutamate ⇌ D-Glutamate in the cytosol. L-Glutamate racemase (EC 5.1.1.3), no gene assigned.
- ATP + D-Glutamate + UDP-N-acetylmuramoyl-L-alanine → ADP + Phosphate + H+ + UDP-N-acetylmuramoyl-L-alanyl-D-glutamate in the cytosol. UDP-N-acetylmuramoyl-L-alanine:D-glutamate ligase(ADP-forming) (EC 6.3.2.9), no gene assigned.
- H2O + D-Glutamine → NH3 + D-Glutamate in the cytosol. D-Glutamine amidohydrolase (EC 3.5.1.2, 3.5.1.35, 3.5.1.38), no gene assigned.
- ATP + L-Alanine + UDP-MurNAc → ADP + Phosphate + H+ + UDP-N-acetylmuramoyl-L-alanine in the cytosol. UDP-N-acetylmuramate:L-alanine ligase (ADP-forming) (EC 6.3.2.8), no gene assigned.